Carnitine shuttle (endoplasmic reticular) in Homo sapiens (part 1 of 2)
Subsystem of ecModel_batch (SysBioChalmers/EnzymeConstrained_humanModels), a genome-scale metabolic model of Homo sapiens. It holds 293 reactions and 6 genes.

1. HMR_2778
   L-carnitine [cytosol] + O-acetylcarnitine [endoplasmic reticulum] → L-carnitine [endoplasmic reticulum] + O-acetylcarnitine [cytosol]
   Genes: SLC22A5

2. HMR_2825
   L-carnitine [endoplasmic reticulum] + L-oleoylcarnitine [cytosol] → L-carnitine [cytosol] + L-oleoylcarnitine [endoplasmic reticulum]
   Genes: SLC22A5

3. HMR_2783
   L-carnitine [cytosol] + malonyl-carnitin [endoplasmic reticulum] → L-carnitine [endoplasmic reticulum] + malonyl-carnitin [cytosol]
   Genes: SLC25A20 or SLC25A29

4. HMR_2829
   (9E)-octadecenoylcarnitine [cytosol] + L-carnitine [endoplasmic reticulum] → (9E)-octadecenoylcarnitine [endoplasmic reticulum] + L-carnitine [cytosol]
   Genes: SLC22A5

5. (No1) (HMR_2830No1)
   (9E)-octadecenoylcarnitine [endoplasmic reticulum] + CoA [endoplasmic reticulum] + 7.215e-06 prot_P43155 [extracellular] → (9E)-octadecenoyl-CoA [endoplasmic reticulum] + L-carnitine [endoplasmic reticulum]
   Genes: CRAT

6. HMR_2833
   (6Z,9Z)-octadecadienoylcarnitine [cytosol] + L-carnitine [endoplasmic reticulum] → (6Z,9Z)-octadecadienoylcarnitine [endoplasmic reticulum] + L-carnitine [cytosol]
   Genes: SLC22A5

7. (No1) (HMR_2834No1)
   (6Z,9Z)-octadecadienoylcarnitine [endoplasmic reticulum] + CoA [endoplasmic reticulum] + 7.215e-06 prot_P43155 [extracellular] → (6Z,9Z)-octadecadienoyl-CoA [endoplasmic reticulum] + L-carnitine [endoplasmic reticulum]
   Genes: CRAT

8. HMR_2845
   (8Z,11Z)-eicosadienoylcarnitine [cytosol] + L-carnitine [endoplasmic reticulum] → (8Z,11Z)-eicosadienoylcarnitine [endoplasmic reticulum] + L-carnitine [cytosol]
   Genes: SLC22A5

9. (reversible) (HMR_2845_REV)
   (8Z,11Z)-eicosadienoylcarnitine [endoplasmic reticulum] + L-carnitine [cytosol] → (8Z,11Z)-eicosadienoylcarnitine [cytosol] + L-carnitine [endoplasmic reticulum]
   Genes: SLC22A5

10. HMR_2847
   (5Z,8Z,11Z)-eicosatrienoylcarnitine [cytosol] + L-carnitine [endoplasmic reticulum] → (5Z,8Z,11Z)-eicosatrienoylcarnitine [endoplasmic reticulum] + L-carnitine [cytosol]
   Genes: SLC22A5

11. (reversible) (HMR_2847_REV)
   (5Z,8Z,11Z)-eicosatrienoylcarnitine [endoplasmic reticulum] + L-carnitine [cytosol] → (5Z,8Z,11Z)-eicosatrienoylcarnitine [cytosol] + L-carnitine [endoplasmic reticulum]
   Genes: SLC22A5

12. HMR 2861 (HMR_2861)
   (6Z,9Z,12Z,15Z)-octadecatetraenoylcarnitine [cytosol] + L-carnitine [endoplasmic reticulum] → (6Z,9Z,12Z,15Z)-octadecatetraenoylcarnitine [endoplasmic reticulum] + L-carnitine [cytosol]
   Genes: SLC22A5

13. (reversible) (HMR_2861_REV)
   (6Z,9Z,12Z,15Z)-octadecatetraenoylcarnitine [endoplasmic reticulum] + L-carnitine [cytosol] → (6Z,9Z,12Z,15Z)-octadecatetraenoylcarnitine [cytosol] + L-carnitine [endoplasmic reticulum]
   Genes: SLC22A5

14. HMR_2863
   (8Z,11Z,14Z,17Z)-eicosatetraenoylcarnitine [cytosol] + L-carnitine [endoplasmic reticulum] → (8Z,11Z,14Z,17Z)-eicosatetraenoylcarnitine [endoplasmic reticulum] + L-carnitine [cytosol]
   Genes: SLC22A5

15. (reversible) (HMR_2863_REV)
   (8Z,11Z,14Z,17Z)-eicosatetraenoylcarnitine [endoplasmic reticulum] + L-carnitine [cytosol] → (8Z,11Z,14Z,17Z)-eicosatetraenoylcarnitine [cytosol] + L-carnitine [endoplasmic reticulum]
   Genes: SLC22A5

16. HMR 2865 (HMR_2865)
   (5Z,8Z,11Z,14Z,17Z)-eicosapentaenoylcarnitine [cytosol] + L-carnitine [endoplasmic reticulum] → (5Z,8Z,11Z,14Z,17Z)-eicosapentaenoylcarnitine [endoplasmic reticulum] + L-carnitine [cytosol]
   Genes: SLC22A5

17. (reversible) (HMR_2865_REV)
   (5Z,8Z,11Z,14Z,17Z)-eicosapentaenoylcarnitine [endoplasmic reticulum] + L-carnitine [cytosol] → (5Z,8Z,11Z,14Z,17Z)-eicosapentaenoylcarnitine [cytosol] + L-carnitine [endoplasmic reticulum]
   Genes: SLC22A5

18. HMR_2867
   (7Z,10Z,13Z,16Z,19Z)-docosapentaenoylcarnitine [cytosol] + L-carnitine [endoplasmic reticulum] → (7Z,10Z,13Z,16Z,19Z)-docosapentaenoylcarnitine [endoplasmic reticulum] + L-carnitine [cytosol]
   Genes: SLC22A5

19. (reversible) (HMR_2867_REV)
   (7Z,10Z,13Z,16Z,19Z)-docosapentaenoylcarnitine [endoplasmic reticulum] + L-carnitine [cytosol] → (7Z,10Z,13Z,16Z,19Z)-docosapentaenoylcarnitine [cytosol] + L-carnitine [endoplasmic reticulum]
   Genes: SLC22A5

20. HMR_2871
   (11Z,14Z,17Z)-eicosatrienoylcarnitine [cytosol] + L-carnitine [endoplasmic reticulum] → (11Z,14Z,17Z)-eicosatrienoylcarnitine [endoplasmic reticulum] + L-carnitine [cytosol]
   Genes: SLC22A5

21. (reversible) (HMR_2871_REV)
   (11Z,14Z,17Z)-eicosatrienoylcarnitine [endoplasmic reticulum] + L-carnitine [cytosol] → (11Z,14Z,17Z)-eicosatrienoylcarnitine [cytosol] + L-carnitine [endoplasmic reticulum]
   Genes: SLC22A5

22. HMR_2873
   13,16,19-docosatrienoylcarnitine [cytosol] + L-carnitine [endoplasmic reticulum] → 13,16,19-docosatrienoylcarnitine [endoplasmic reticulum] + L-carnitine [cytosol]
   Genes: SLC22A5

23. (reversible) (HMR_2873_REV)
   13,16,19-docosatrienoylcarnitine [endoplasmic reticulum] + L-carnitine [cytosol] → 13,16,19-docosatrienoylcarnitine [cytosol] + L-carnitine [endoplasmic reticulum]
   Genes: SLC22A5

24. HMR_2875
   10,13,16,19-docosatetraenoylcarnitine [cytosol] + L-carnitine [endoplasmic reticulum] → 10,13,16,19-docosatetraenoylcarnitine [endoplasmic reticulum] + L-carnitine [cytosol]
   Genes: SLC22A5

25. (reversible) (HMR_2875_REV)
   10,13,16,19-docosatetraenoylcarnitine [endoplasmic reticulum] + L-carnitine [cytosol] → 10,13,16,19-docosatetraenoylcarnitine [cytosol] + L-carnitine [endoplasmic reticulum]
   Genes: SLC22A5

26. HMR_2878
   12,15,18,21-tetracosatetraenoylcarnitine [cytosol] + L-carnitine [endoplasmic reticulum] → 12,15,18,21-tetracosatetraenoylcarnitine [endoplasmic reticulum] + L-carnitine [cytosol]
   Genes: SLC22A5

27. (reversible) (HMR_2878_REV)
   12,15,18,21-tetracosatetraenoylcarnitine [endoplasmic reticulum] + L-carnitine [cytosol] → 12,15,18,21-tetracosatetraenoylcarnitine [cytosol] + L-carnitine [endoplasmic reticulum]
   Genes: SLC22A5

28. HMR_2898
   (4Z,7Z,10Z,13Z,16Z)-docosapentaenoylcarnitine [cytosol] + L-carnitine [endoplasmic reticulum] → (4Z,7Z,10Z,13Z,16Z)-docosapentaenoylcarnitine [endoplasmic reticulum] + L-carnitine [cytosol]
   Genes: SLC22A5

29. (reversible) (HMR_2898_REV)
   (4Z,7Z,10Z,13Z,16Z)-docosapentaenoylcarnitine [endoplasmic reticulum] + L-carnitine [cytosol] → (4Z,7Z,10Z,13Z,16Z)-docosapentaenoylcarnitine [cytosol] + L-carnitine [endoplasmic reticulum]
   Genes: SLC22A5

30. HMR_2902
   (13Z,16Z)-docosadienoylcarnitine [cytosol] + L-carnitine [endoplasmic reticulum] → (13Z,16Z)-docosadienoylcarnitine [endoplasmic reticulum] + L-carnitine [cytosol]
   Genes: SLC22A5

31. (reversible) (HMR_2902_REV)
   (13Z,16Z)-docosadienoylcarnitine [endoplasmic reticulum] + L-carnitine [cytosol] → (13Z,16Z)-docosadienoylcarnitine [cytosol] + L-carnitine [endoplasmic reticulum]
   Genes: SLC22A5

32. HMR_2904
   10,13,16-docosatrienoylcarnitine [cytosol] + L-carnitine [endoplasmic reticulum] → 10,13,16-docosatrienoylcarnitine [endoplasmic reticulum] + L-carnitine [cytosol]
   Genes: SLC22A5

33. (reversible) (HMR_2904_REV)
   10,13,16-docosatrienoylcarnitine [endoplasmic reticulum] + L-carnitine [cytosol] → 10,13,16-docosatrienoylcarnitine [cytosol] + L-carnitine [endoplasmic reticulum]
   Genes: SLC22A5

34. HMR_2913
   (15Z)-tetracosenoylcarnitine [cytosol] + L-carnitine [endoplasmic reticulum] → (15Z)-tetracosenoylcarnitine [endoplasmic reticulum] + L-carnitine [cytosol]
   Genes: SLC22A5

35. (reversible) (HMR_2913_REV)
   (15Z)-tetracosenoylcarnitine [endoplasmic reticulum] + L-carnitine [cytosol] → (15Z)-tetracosenoylcarnitine [cytosol] + L-carnitine [endoplasmic reticulum]
   Genes: SLC22A5

36. (reversible) (arm) (arm_HMR_2912_REV)
   (15Z)-tetracosenoylcarnitine + CoA → pmet_HMR_2912_REV  (cytosol)
   Genes: CPT1A or CPT1C

37. (reversible) (No1) (HMR_2912_REVNo1)
   0.0057438 prot_P50416 [extracellular] + pmet_HMR_2912_REV [cytosol] → (15Z)-tetracosenoyl-CoA [cytosol] + L-carnitine [cytosol]
   Genes: CPT1A

38. (arm) (arm_HMR_2912)
   (15Z)-tetracosenoyl-CoA + L-carnitine → pmet_HMR_2912  (cytosol)
   Genes: CPT1A or CPT1C

39. (No1) (HMR_2912No1)
   0.0057438 prot_P50416 [extracellular] + pmet_HMR_2912 [cytosol] → (15Z)-tetracosenoylcarnitine [cytosol] + CoA [cytosol]
   Genes: CPT1A

40. (No2) (HMR_2912No2)
   0.0057438 prot_Q8TCG5 [extracellular] + pmet_HMR_2912 [cytosol] → (15Z)-tetracosenoylcarnitine [cytosol] + CoA [cytosol]
   Genes: CPT1C

41. HMR_2787
   dodecanoylcarnitine [endoplasmic reticulum] + L-carnitine [cytosol] → dodecanoylcarnitine [cytosol] + L-carnitine [endoplasmic reticulum]
   Genes: SLC22A5

42. (reversible) (HMR_2787_REV)
   dodecanoylcarnitine [cytosol] + L-carnitine [endoplasmic reticulum] → dodecanoylcarnitine [endoplasmic reticulum] + L-carnitine [cytosol]
   Genes: SLC22A5

43. (No1) (HMR_2788No1)
   CoA [endoplasmic reticulum] + dodecanoylcarnitine [endoplasmic reticulum] + 7.215e-06 prot_P43155 [extracellular] → lauroyl-CoA [endoplasmic reticulum] + L-carnitine [endoplasmic reticulum]
   Genes: CRAT

44. (reversible) (No1) (HMR_2788_REVNo1)
   lauroyl-CoA [endoplasmic reticulum] + L-carnitine [endoplasmic reticulum] + 7.215e-06 prot_P43155 [extracellular] → CoA [endoplasmic reticulum] + dodecanoylcarnitine [endoplasmic reticulum]
   Genes: CRAT

45. HMR_2922
   (9Z,12Z,15Z,18Z,21Z)-tetracosapentaenoylcarnitine [cytosol] + L-carnitine [endoplasmic reticulum] → (9Z,12Z,15Z,18Z,21Z)-tetracosapentaenoylcarnitine [endoplasmic reticulum] + L-carnitine [cytosol]
   Genes: SLC22A5

46. (reversible) (HMR_2922_REV)
   (9Z,12Z,15Z,18Z,21Z)-tetracosapentaenoylcarnitine [endoplasmic reticulum] + L-carnitine [cytosol] → (9Z,12Z,15Z,18Z,21Z)-tetracosapentaenoylcarnitine [cytosol] + L-carnitine [endoplasmic reticulum]
   Genes: SLC22A5

47. (reversible) (arm) (arm_HMR_2921_REV)
   (9Z,12Z,15Z,18Z,21Z)-tetracosapentaenoylcarnitine + CoA → pmet_HMR_2921_REV  (cytosol)
   Genes: CPT1A or CPT1C

48. (reversible) (No1) (HMR_2921_REVNo1)
   0.0057438 prot_P50416 [extracellular] + pmet_HMR_2921_REV [cytosol] → (9Z,12Z,15Z,18Z,21Z)-tetracosapentaenoyl-CoA [cytosol] + L-carnitine [cytosol]
   Genes: CPT1A

49. (arm) (arm_HMR_2921)
   (9Z,12Z,15Z,18Z,21Z)-tetracosapentaenoyl-CoA + L-carnitine → pmet_HMR_2921  (cytosol)
   Genes: CPT1A or CPT1C

50. (No1) (HMR_2921No1)
   0.0057438 prot_P50416 [extracellular] + pmet_HMR_2921 [cytosol] → (9Z,12Z,15Z,18Z,21Z)-tetracosapentaenoylcarnitine [cytosol] + CoA [cytosol]
   Genes: CPT1A

51. (No2) (HMR_2921No2)
   0.0057438 prot_Q8TCG5 [extracellular] + pmet_HMR_2921 [cytosol] → (9Z,12Z,15Z,18Z,21Z)-tetracosapentaenoylcarnitine [cytosol] + CoA [cytosol]
   Genes: CPT1C

52. HMR_2789
   L-carnitine [cytosol] + tridecanoylcarnitine [endoplasmic reticulum] → L-carnitine [endoplasmic reticulum] + tridecanoylcarnitine [cytosol]
   Genes: SLC22A5

53. HMR_2925
   (9Z,12Z,15Z,18Z)-tetracosatetraenoylcarnitine [cytosol] + L-carnitine [endoplasmic reticulum] → (9Z,12Z,15Z,18Z)-tetracosatetraenoylcarnitine [endoplasmic reticulum] + L-carnitine [cytosol]
   Genes: SLC22A5

54. (reversible) (HMR_2925_REV)
   (9Z,12Z,15Z,18Z)-tetracosatetraenoylcarnitine [endoplasmic reticulum] + L-carnitine [cytosol] → (9Z,12Z,15Z,18Z)-tetracosatetraenoylcarnitine [cytosol] + L-carnitine [endoplasmic reticulum]
   Genes: SLC22A5

55. (reversible) (arm) (arm_HMR_2924_REV)
   (9Z,12Z,15Z,18Z)-tetracosatetraenoylcarnitine + CoA → pmet_HMR_2924_REV  (cytosol)
   Genes: CPT1A or CPT1C

56. (reversible) (No1) (HMR_2924_REVNo1)
   0.0057438 prot_P50416 [extracellular] + pmet_HMR_2924_REV [cytosol] → (9Z,12Z,15Z,18Z)-tetracosatetraenoyl-CoA [cytosol] + L-carnitine [cytosol]
   Genes: CPT1A

57. (arm) (arm_HMR_2924)
   (9Z,12Z,15Z,18Z)-tetracosatetraenoyl-CoA + L-carnitine → pmet_HMR_2924  (cytosol)
   Genes: CPT1A or CPT1C

58. (No1) (HMR_2924No1)
   0.0057438 prot_P50416 [extracellular] + pmet_HMR_2924 [cytosol] → (9Z,12Z,15Z,18Z)-tetracosatetraenoylcarnitine [cytosol] + CoA [cytosol]
   Genes: CPT1A

59. (No2) (HMR_2924No2)
   0.0057438 prot_Q8TCG5 [extracellular] + pmet_HMR_2924 [cytosol] → (9Z,12Z,15Z,18Z)-tetracosatetraenoylcarnitine [cytosol] + CoA [cytosol]
   Genes: CPT1C

60. HMR_2791
   L-carnitine [cytosol] + tetradecanoylcarnitine [endoplasmic reticulum] → L-carnitine [endoplasmic reticulum] + tetradecanoylcarnitine [cytosol]
   Genes: SLC22A5

61. HMR_2928
   (6Z,9Z,12Z,15Z,18Z)-tetracosapentaenoylcarnitine [cytosol] + L-carnitine [endoplasmic reticulum] → (6Z,9Z,12Z,15Z,18Z)-tetracosapentaenoylcarnitine [endoplasmic reticulum] + L-carnitine [cytosol]
   Genes: SLC22A5

62. (reversible) (HMR_2928_REV)
   (6Z,9Z,12Z,15Z,18Z)-tetracosapentaenoylcarnitine [endoplasmic reticulum] + L-carnitine [cytosol] → (6Z,9Z,12Z,15Z,18Z)-tetracosapentaenoylcarnitine [cytosol] + L-carnitine [endoplasmic reticulum]
   Genes: SLC22A5

63. (reversible) (arm) (arm_HMR_2927_REV)
   (6Z,9Z,12Z,15Z,18Z)-tetracosapentaenoylcarnitine + CoA → pmet_HMR_2927_REV  (cytosol)
   Genes: CPT1A or CPT1C

64. (reversible) (No1) (HMR_2927_REVNo1)
   0.0057438 prot_P50416 [extracellular] + pmet_HMR_2927_REV [cytosol] → (6Z,9Z,12Z,15Z,18Z)-tetracosapentaenoyl-CoA [cytosol] + L-carnitine [cytosol]
   Genes: CPT1A

65. (arm) (arm_HMR_2927)
   (6Z,9Z,12Z,15Z,18Z)-tetracosapentaenoyl-CoA + L-carnitine → pmet_HMR_2927  (cytosol)
   Genes: CPT1A or CPT1C

66. (No1) (HMR_2927No1)
   0.0057438 prot_P50416 [extracellular] + pmet_HMR_2927 [cytosol] → (6Z,9Z,12Z,15Z,18Z)-tetracosapentaenoylcarnitine [cytosol] + CoA [cytosol]
   Genes: CPT1A

67. (No2) (HMR_2927No2)
   0.0057438 prot_Q8TCG5 [extracellular] + pmet_HMR_2927 [cytosol] → (6Z,9Z,12Z,15Z,18Z)-tetracosapentaenoylcarnitine [cytosol] + CoA [cytosol]
   Genes: CPT1C

68. HMR_2793
   L-carnitine [cytosol] + tetradecenoylcarnitine(5) [endoplasmic reticulum] → L-carnitine [endoplasmic reticulum] + tetradecenoylcarnitine(5) [cytosol]
   Genes: SLC22A5

69. HMR_2931
   (6Z,9Z,12Z,15Z,18Z,21Z)-tetracosahexaenoylcarnitine [cytosol] + L-carnitine [endoplasmic reticulum] → (6Z,9Z,12Z,15Z,18Z,21Z)-tetracosahexaenoylcarnitine [endoplasmic reticulum] + L-carnitine [cytosol]
   Genes: SLC22A5

70. (reversible) (HMR_2931_REV)
   (6Z,9Z,12Z,15Z,18Z,21Z)-tetracosahexaenoylcarnitine [endoplasmic reticulum] + L-carnitine [cytosol] → (6Z,9Z,12Z,15Z,18Z,21Z)-tetracosahexaenoylcarnitine [cytosol] + L-carnitine [endoplasmic reticulum]
   Genes: SLC22A5

71. (reversible) (arm) (arm_HMR_2930_REV)
   (6Z,9Z,12Z,15Z,18Z,21Z)-tetracosahexaenoylcarnitine + CoA → pmet_HMR_2930_REV  (cytosol)
   Genes: CPT1A or CPT1C

72. (reversible) (No1) (HMR_2930_REVNo1)
   0.0057438 prot_P50416 [extracellular] + pmet_HMR_2930_REV [cytosol] → (6Z,9Z,12Z,15Z,18Z,21Z)-tetracosahexaenoyl-CoA [cytosol] + L-carnitine [cytosol]
   Genes: CPT1A

73. (arm) (arm_HMR_2930)
   (6Z,9Z,12Z,15Z,18Z,21Z)-tetracosahexaenoyl-CoA + L-carnitine → pmet_HMR_2930  (cytosol)
   Genes: CPT1A or CPT1C

74. (No1) (HMR_2930No1)
   0.0057438 prot_P50416 [extracellular] + pmet_HMR_2930 [cytosol] → (6Z,9Z,12Z,15Z,18Z,21Z)-tetracosahexaenoylcarnitine [cytosol] + CoA [cytosol]
   Genes: CPT1A

75. (No2) (HMR_2930No2)
   0.0057438 prot_Q8TCG5 [extracellular] + pmet_HMR_2930 [cytosol] → (6Z,9Z,12Z,15Z,18Z,21Z)-tetracosahexaenoylcarnitine [cytosol] + CoA [cytosol]
   Genes: CPT1C

76. HMR_2795
   L-carnitine [cytosol] + tetradecenoylcarnitine(7) [endoplasmic reticulum] → L-carnitine [endoplasmic reticulum] + tetradecenoylcarnitine(7) [cytosol]
   Genes: SLC22A5

77. (reversible) (HMR_2778_REV)
   L-carnitine [endoplasmic reticulum] + O-acetylcarnitine [cytosol] → L-carnitine [cytosol] + O-acetylcarnitine [endoplasmic reticulum]
   Genes: SLC22A5

78. HMR_2797
   L-carnitine [cytosol] + tetradecenoylcarnitine(9) [endoplasmic reticulum] → L-carnitine [endoplasmic reticulum] + tetradecenoylcarnitine(9) [cytosol]
   Genes: SLC22A5

79. (reversible) (HMR_2783_REV)
   L-carnitine [endoplasmic reticulum] + malonyl-carnitin [cytosol] → L-carnitine [cytosol] + malonyl-carnitin [endoplasmic reticulum]
   Genes: SLC25A20 or SLC25A29

80. HMR_2799
   L-carnitine [cytosol] + pentadecanoylcarnitine [endoplasmic reticulum] → L-carnitine [endoplasmic reticulum] + pentadecanoylcarnitine [cytosol]
   Genes: SLC22A5

81. (reversible) (HMR_2789_REV)
   L-carnitine [endoplasmic reticulum] + tridecanoylcarnitine [cytosol] → L-carnitine [cytosol] + tridecanoylcarnitine [endoplasmic reticulum]
   Genes: SLC22A5

82. HMR_2801
   L-carnitine [cytosol] + L-palmitoylcarnitine [endoplasmic reticulum] → L-carnitine [endoplasmic reticulum] + L-palmitoylcarnitine [cytosol]
   Genes: SLC22A5

83. (reversible) (HMR_2791_REV)
   L-carnitine [endoplasmic reticulum] + tetradecanoylcarnitine [cytosol] → L-carnitine [cytosol] + tetradecanoylcarnitine [endoplasmic reticulum]
   Genes: SLC22A5

84. HMR_2805
   hexadecenoylcarnitine(9) [endoplasmic reticulum] + L-carnitine [cytosol] → hexadecenoylcarnitine(9) [cytosol] + L-carnitine [endoplasmic reticulum]
   Genes: SLC22A5

85. (reversible) (HMR_2805_REV)
   hexadecenoylcarnitine(9) [cytosol] + L-carnitine [endoplasmic reticulum] → hexadecenoylcarnitine(9) [endoplasmic reticulum] + L-carnitine [cytosol]
   Genes: SLC22A5

86. (reversible) (No1) (HMR_2806_REVNo1)
   CoA [endoplasmic reticulum] + hexadecenoylcarnitine(9) [endoplasmic reticulum] + 7.215e-06 prot_P43155 [extracellular] → 7-hexadecenoyl-CoA [endoplasmic reticulum] + L-carnitine [endoplasmic reticulum]
   Genes: CRAT

87. (No1) (HMR_2806No1)
   7-hexadecenoyl-CoA [endoplasmic reticulum] + L-carnitine [endoplasmic reticulum] + 7.215e-06 prot_P43155 [extracellular] → CoA [endoplasmic reticulum] + hexadecenoylcarnitine(9) [endoplasmic reticulum]
   Genes: CRAT

88. (reversible) (HMR_2793_REV)
   L-carnitine [endoplasmic reticulum] + tetradecenoylcarnitine(5) [cytosol] → L-carnitine [cytosol] + tetradecenoylcarnitine(5) [endoplasmic reticulum]
   Genes: SLC22A5

89. HMR_2807
   L-carnitine [cytosol] + palmitoleoyl-carnitine [endoplasmic reticulum] → L-carnitine [endoplasmic reticulum] + palmitoleoyl-carnitine [cytosol]
   Genes: SLC22A5

90. (reversible) (HMR_2795_REV)
   L-carnitine [endoplasmic reticulum] + tetradecenoylcarnitine(7) [cytosol] → L-carnitine [cytosol] + tetradecenoylcarnitine(7) [endoplasmic reticulum]
   Genes: SLC22A5

91. HMR_2811
   heptadecanoylcarnitine [endoplasmic reticulum] + L-carnitine [cytosol] → heptadecanoylcarnitine [cytosol] + L-carnitine [endoplasmic reticulum]
   Genes: SLC22A5

92. (reversible) (HMR_2811_REV)
   heptadecanoylcarnitine [cytosol] + L-carnitine [endoplasmic reticulum] → heptadecanoylcarnitine [endoplasmic reticulum] + L-carnitine [cytosol]
   Genes: SLC22A5

93. (No1) (HMR_2812No1)
   CoA [endoplasmic reticulum] + heptadecanoylcarnitine [endoplasmic reticulum] + 7.215e-06 prot_P43155 [extracellular] → heptadecanoyl-CoA [endoplasmic reticulum] + L-carnitine [endoplasmic reticulum]
   Genes: CRAT

94. (reversible) (No1) (HMR_2812_REVNo1)
   heptadecanoyl-CoA [endoplasmic reticulum] + L-carnitine [endoplasmic reticulum] + 7.215e-06 prot_P43155 [extracellular] → CoA [endoplasmic reticulum] + heptadecanoylcarnitine [endoplasmic reticulum]
   Genes: CRAT

95. (reversible) (HMR_2797_REV)
   L-carnitine [endoplasmic reticulum] + tetradecenoylcarnitine(9) [cytosol] → L-carnitine [cytosol] + tetradecenoylcarnitine(9) [endoplasmic reticulum]
   Genes: SLC22A5

96. HMR_2813
   heptadecenoylcarnitine(7) [endoplasmic reticulum] + L-carnitine [cytosol] → heptadecenoylcarnitine(7) [cytosol] + L-carnitine [endoplasmic reticulum]
   Genes: SLC22A5

97. (reversible) (HMR_2813_REV)
   heptadecenoylcarnitine(7) [cytosol] + L-carnitine [endoplasmic reticulum] → heptadecenoylcarnitine(7) [endoplasmic reticulum] + L-carnitine [cytosol]
   Genes: SLC22A5

98. (reversible) (No1) (HMR_2814_REVNo1)
   CoA [endoplasmic reticulum] + heptadecenoylcarnitine(7) [endoplasmic reticulum] + 7.215e-06 prot_P43155 [extracellular] → (10Z)-heptadecenoyl-CoA [endoplasmic reticulum] + L-carnitine [endoplasmic reticulum]
   Genes: CRAT

99. (No1) (HMR_2814No1)
   (10Z)-heptadecenoyl-CoA [endoplasmic reticulum] + L-carnitine [endoplasmic reticulum] + 7.215e-06 prot_P43155 [extracellular] → CoA [endoplasmic reticulum] + heptadecenoylcarnitine(7) [endoplasmic reticulum]
   Genes: CRAT

100. (reversible) (HMR_2799_REV)
   L-carnitine [endoplasmic reticulum] + pentadecanoylcarnitine [cytosol] → L-carnitine [cytosol] + pentadecanoylcarnitine [endoplasmic reticulum]
   Genes: SLC22A5

101. HMR_2815
   heptadecenoylcarnitine(8) [endoplasmic reticulum] + L-carnitine [cytosol] → heptadecenoylcarnitine(8) [cytosol] + L-carnitine [endoplasmic reticulum]
   Genes: SLC22A5

102. (reversible) (HMR_2815_REV)
   heptadecenoylcarnitine(8) [cytosol] + L-carnitine [endoplasmic reticulum] → heptadecenoylcarnitine(8) [endoplasmic reticulum] + L-carnitine [cytosol]
   Genes: SLC22A5

103. (reversible) (No1) (HMR_2816_REVNo1)
   CoA [endoplasmic reticulum] + heptadecenoylcarnitine(8) [endoplasmic reticulum] + 7.215e-06 prot_P43155 [extracellular] → 9-heptadecenoyl-CoA [endoplasmic reticulum] + L-carnitine [endoplasmic reticulum]
   Genes: CRAT

104. (No1) (HMR_2816No1)
   9-heptadecenoyl-CoA [endoplasmic reticulum] + L-carnitine [endoplasmic reticulum] + 7.215e-06 prot_P43155 [extracellular] → CoA [endoplasmic reticulum] + heptadecenoylcarnitine(8) [endoplasmic reticulum]
   Genes: CRAT

105. (reversible) (HMR_2801_REV)
   L-carnitine [endoplasmic reticulum] + L-palmitoylcarnitine [cytosol] → L-carnitine [cytosol] + L-palmitoylcarnitine [endoplasmic reticulum]
   Genes: SLC22A5

106. HMR 2817 (HMR_2817)
   L-carnitine [cytosol] + stearoylcarnitine [endoplasmic reticulum] → L-carnitine [endoplasmic reticulum] + stearoylcarnitine [cytosol]
   Genes: SLC22A5

107. (reversible) (HMR_2807_REV)
   L-carnitine [endoplasmic reticulum] + palmitoleoyl-carnitine [cytosol] → L-carnitine [cytosol] + palmitoleoyl-carnitine [endoplasmic reticulum]
   Genes: SLC22A5

108. HMR 2821 (HMR_2821)
   L-carnitine [cytosol] + octadecenoylcarnitine(5) [endoplasmic reticulum] → L-carnitine [endoplasmic reticulum] + octadecenoylcarnitine(5) [cytosol]
   Genes: SLC22A5

109. (reversible) (HMR_2817_REV)
   L-carnitine [endoplasmic reticulum] + stearoylcarnitine [cytosol] → L-carnitine [cytosol] + stearoylcarnitine [endoplasmic reticulum]
   Genes: SLC22A5

110. HMR_2823
   L-carnitine [cytosol] + octadecenoylcarnitine(7) [endoplasmic reticulum] → L-carnitine [endoplasmic reticulum] + octadecenoylcarnitine(7) [cytosol]
   Genes: SLC22A5

111. (reversible) (HMR_2821_REV)
   L-carnitine [endoplasmic reticulum] + octadecenoylcarnitine(5) [cytosol] → L-carnitine [cytosol] + octadecenoylcarnitine(5) [endoplasmic reticulum]
   Genes: SLC22A5

112. HMR_2831
   L-carnitine [cytosol] + octadecenoylcarnitine(11) [endoplasmic reticulum] → L-carnitine [endoplasmic reticulum] + octadecenoylcarnitine(11) [cytosol]
   Genes: SLC22A5

113. (reversible) (HMR_2823_REV)
   L-carnitine [endoplasmic reticulum] + octadecenoylcarnitine(7) [cytosol] → L-carnitine [cytosol] + octadecenoylcarnitine(7) [endoplasmic reticulum]
   Genes: SLC22A5

114. HMR_2835
   L-carnitine [cytosol] + nonadecanoylcarnitine [endoplasmic reticulum] → L-carnitine [endoplasmic reticulum] + nonadecanoylcarnitine [cytosol]
   Genes: SLC22A5

115. (reversible) (HMR_2831_REV)
   L-carnitine [endoplasmic reticulum] + octadecenoylcarnitine(11) [cytosol] → L-carnitine [cytosol] + octadecenoylcarnitine(11) [endoplasmic reticulum]
   Genes: SLC22A5

116. HMR_2837
   eicosanoylcarnitine [endoplasmic reticulum] + L-carnitine [cytosol] → eicosanoylcarnitine [cytosol] + L-carnitine [endoplasmic reticulum]
   Genes: SLC22A5

117. (reversible) (HMR_2837_REV)
   eicosanoylcarnitine [cytosol] + L-carnitine [endoplasmic reticulum] → eicosanoylcarnitine [endoplasmic reticulum] + L-carnitine [cytosol]
   Genes: SLC22A5

118. (No1) (HMR_2838No1)
   CoA [endoplasmic reticulum] + eicosanoylcarnitine [endoplasmic reticulum] + 7.215e-06 prot_P43155 [extracellular] → eicosanoyl-CoA [endoplasmic reticulum] + L-carnitine [endoplasmic reticulum]
   Genes: CRAT

119. (reversible) (No1) (HMR_2838_REVNo1)
   eicosanoyl-CoA [endoplasmic reticulum] + L-carnitine [endoplasmic reticulum] + 7.215e-06 prot_P43155 [extracellular] → CoA [endoplasmic reticulum] + eicosanoylcarnitine [endoplasmic reticulum]
   Genes: CRAT

120. (reversible) (HMR_2835_REV)
   L-carnitine [endoplasmic reticulum] + nonadecanoylcarnitine [cytosol] → L-carnitine [cytosol] + nonadecanoylcarnitine [endoplasmic reticulum]
   Genes: SLC22A5

121. HMR_2839
   eicosenoylcarnitine(9) [endoplasmic reticulum] + L-carnitine [cytosol] → eicosenoylcarnitine(9) [cytosol] + L-carnitine [endoplasmic reticulum]
   Genes: SLC22A5

122. (reversible) (HMR_2839_REV)
   eicosenoylcarnitine(9) [cytosol] + L-carnitine [endoplasmic reticulum] → eicosenoylcarnitine(9) [endoplasmic reticulum] + L-carnitine [cytosol]
   Genes: SLC22A5

123. (reversible) (No1) (HMR_2840_REVNo1)
   CoA [endoplasmic reticulum] + eicosenoylcarnitine(9) [endoplasmic reticulum] + 7.215e-06 prot_P43155 [extracellular] → (11Z)-eicosenoyl-CoA [endoplasmic reticulum] + L-carnitine [endoplasmic reticulum]
   Genes: CRAT

124. (No1) (HMR_2840No1)
   (11Z)-eicosenoyl-CoA [endoplasmic reticulum] + L-carnitine [endoplasmic reticulum] + 7.215e-06 prot_P43155 [extracellular] → CoA [endoplasmic reticulum] + eicosenoylcarnitine(9) [endoplasmic reticulum]
   Genes: CRAT

125. (reversible) (HMR_2841_REV)
   eicosenoylcarnitine(11) [cytosol] + L-carnitine [endoplasmic reticulum] → eicosenoylcarnitine(11) [endoplasmic reticulum] + L-carnitine [cytosol]
   Genes: SLC22A5

126. HMR_2841
   eicosenoylcarnitine(11) [endoplasmic reticulum] + L-carnitine [cytosol] → eicosenoylcarnitine(11) [cytosol] + L-carnitine [endoplasmic reticulum]
   Genes: SLC22A5

127. (reversible) (HMR_2843_REV)
   eicosenoylcarnitine(7) [cytosol] + L-carnitine [endoplasmic reticulum] → eicosenoylcarnitine(7) [endoplasmic reticulum] + L-carnitine [cytosol]
   Genes: SLC22A5

128. HMR_2843
   eicosenoylcarnitine(7) [endoplasmic reticulum] + L-carnitine [cytosol] → eicosenoylcarnitine(7) [cytosol] + L-carnitine [endoplasmic reticulum]
   Genes: SLC22A5

129. (reversible) (HMR_2849_REV)
   heneicosanoylcarnitine [cytosol] + L-carnitine [endoplasmic reticulum] → heneicosanoylcarnitine [endoplasmic reticulum] + L-carnitine [cytosol]
   Genes: SLC22A5

130. HMR_2849
   heneicosanoylcarnitine [endoplasmic reticulum] + L-carnitine [cytosol] → heneicosanoylcarnitine [cytosol] + L-carnitine [endoplasmic reticulum]
   Genes: SLC22A5

131. (reversible) (HMR_2851_REV)
   docosanoylcarnitine [cytosol] + L-carnitine [endoplasmic reticulum] → docosanoylcarnitine [endoplasmic reticulum] + L-carnitine [cytosol]
   Genes: SLC22A5

132. HMR 2851 (HMR_2851)
   docosanoylcarnitine [endoplasmic reticulum] + L-carnitine [cytosol] → docosanoylcarnitine [cytosol] + L-carnitine [endoplasmic reticulum]
   Genes: SLC22A5

133. (reversible) (HMR_2853_REV)
   docosenoylcarnitine [cytosol] + L-carnitine [endoplasmic reticulum] → docosenoylcarnitine [endoplasmic reticulum] + L-carnitine [cytosol]
   Genes: SLC22A5

134. HMR_2853
   docosenoylcarnitine [endoplasmic reticulum] + L-carnitine [cytosol] → docosenoylcarnitine [cytosol] + L-carnitine [endoplasmic reticulum]
   Genes: SLC22A5

135. (reversible) (HMR_2855_REV)
   docosenoylcarnitine(11) [cytosol] + L-carnitine [endoplasmic reticulum] → docosenoylcarnitine(11) [endoplasmic reticulum] + L-carnitine [cytosol]
   Genes: SLC22A5

136. HMR_2855
   docosenoylcarnitine(11) [endoplasmic reticulum] + L-carnitine [cytosol] → docosenoylcarnitine(11) [cytosol] + L-carnitine [endoplasmic reticulum]
   Genes: SLC22A5

137. (reversible) (HMR_2857_REV)
   L-carnitine [endoplasmic reticulum] + octadecatrienoylcarnitine [cytosol] → L-carnitine [cytosol] + octadecatrienoylcarnitine [endoplasmic reticulum]
   Genes: SLC22A5

138. HMR 2857 (HMR_2857)
   L-carnitine [cytosol] + octadecatrienoylcarnitine [endoplasmic reticulum] → L-carnitine [endoplasmic reticulum] + octadecatrienoylcarnitine [cytosol]
   Genes: SLC22A5

139. (reversible) (HMR_2869_REV)
   docosahexaenoylcarnitine [cytosol] + L-carnitine [endoplasmic reticulum] → docosahexaenoylcarnitine [endoplasmic reticulum] + L-carnitine [cytosol]
   Genes: SLC22A5

140. HMR_2869
   docosahexaenoylcarnitine [endoplasmic reticulum] + L-carnitine [cytosol] → docosahexaenoylcarnitine [cytosol] + L-carnitine [endoplasmic reticulum]
   Genes: SLC22A5

141. (reversible) (HMR_2880_REV)
   L-carnitine [endoplasmic reticulum] + linoleic-carnitine [cytosol] → L-carnitine [cytosol] + linoleic-carnitine [endoplasmic reticulum]
   Genes: SLC22A5

142. HMR_2880
   L-carnitine [cytosol] + linoleic-carnitine [endoplasmic reticulum] → L-carnitine [endoplasmic reticulum] + linoleic-carnitine [cytosol]
   Genes: SLC22A5

143. (reversible) (HMR_2884_REV)
   gamma-linolenoylcarnitine [cytosol] + L-carnitine [endoplasmic reticulum] → gamma-linolenoylcarnitine [endoplasmic reticulum] + L-carnitine [cytosol]
   Genes: SLC22A5

144. HMR 2884 (HMR_2884)
   gamma-linolenoylcarnitine [endoplasmic reticulum] + L-carnitine [cytosol] → gamma-linolenoylcarnitine [cytosol] + L-carnitine [endoplasmic reticulum]
   Genes: SLC22A5

145. (reversible) (HMR_2888_REV)
   eicosatrienoylcarnitine [cytosol] + L-carnitine [endoplasmic reticulum] → eicosatrienoylcarnitine [endoplasmic reticulum] + L-carnitine [cytosol]
   Genes: SLC22A5

146. HMR 2888 (HMR_2888)
   eicosatrienoylcarnitine [endoplasmic reticulum] + L-carnitine [cytosol] → eicosatrienoylcarnitine [cytosol] + L-carnitine [endoplasmic reticulum]
   Genes: SLC22A5

147. (reversible) (HMR_2892_REV)
   arachidonyl-carnitine [cytosol] + L-carnitine [endoplasmic reticulum] → arachidonyl-carnitine [endoplasmic reticulum] + L-carnitine [cytosol]
   Genes: SLC22A5

148. HMR_2892
   arachidonyl-carnitine [endoplasmic reticulum] + L-carnitine [cytosol] → arachidonyl-carnitine [cytosol] + L-carnitine [endoplasmic reticulum]
   Genes: SLC22A5

149. (reversible) (HMR_2896_REV)
   L-carnitine [endoplasmic reticulum] + ocosatetraenoylcarnitine [cytosol] → L-carnitine [cytosol] + ocosatetraenoylcarnitine [endoplasmic reticulum]
   Genes: SLC22A5

150. HMR_2896
   L-carnitine [cytosol] + ocosatetraenoylcarnitine [endoplasmic reticulum] → L-carnitine [endoplasmic reticulum] + ocosatetraenoylcarnitine [cytosol]
   Genes: SLC22A5

151. (reversible) (HMR_2900_REV)
   eicosadienoylcarnitine [cytosol] + L-carnitine [endoplasmic reticulum] → eicosadienoylcarnitine [endoplasmic reticulum] + L-carnitine [cytosol]
   Genes: SLC22A5

152. HMR_2900
   eicosadienoylcarnitine [endoplasmic reticulum] + L-carnitine [cytosol] → eicosadienoylcarnitine [cytosol] + L-carnitine [endoplasmic reticulum]
   Genes: SLC22A5

153. (reversible) (HMR_2907_REV)
   L-carnitine [endoplasmic reticulum] + tricosanoylcarnitine [cytosol] → L-carnitine [cytosol] + tricosanoylcarnitine [endoplasmic reticulum]
   Genes: SLC22A5

154. HMR_2907
   L-carnitine [cytosol] + tricosanoylcarnitine [endoplasmic reticulum] → L-carnitine [endoplasmic reticulum] + tricosanoylcarnitine [cytosol]
   Genes: SLC22A5

155. (reversible) (HMR_2910_REV)
   L-carnitine [endoplasmic reticulum] + tetracosanoylcarnitine [cytosol] → L-carnitine [cytosol] + tetracosanoylcarnitine [endoplasmic reticulum]
   Genes: SLC22A5

156. HMR_2910
   L-carnitine [cytosol] + tetracosanoylcarnitine [endoplasmic reticulum] → L-carnitine [endoplasmic reticulum] + tetracosanoylcarnitine [cytosol]
   Genes: SLC22A5

157. (reversible) (HMR_2916_REV)
   hexacosanoylcarnitine [cytosol] + L-carnitine [endoplasmic reticulum] → hexacosanoylcarnitine [endoplasmic reticulum] + L-carnitine [cytosol]
   Genes: SLC22A5

158. HMR_2916
   hexacosanoylcarnitine [endoplasmic reticulum] + L-carnitine [cytosol] → hexacosanoylcarnitine [cytosol] + L-carnitine [endoplasmic reticulum]
   Genes: SLC22A5

159. (arm) (arm_HMR_2915)
   CoA + hexacosanoylcarnitine → pmet_HMR_2915  (cytosol)
   Genes: CPT1A or CPT1C

160. (No1) (HMR_2915No1)
   0.0057438 prot_P50416 [extracellular] + pmet_HMR_2915 [cytosol] → hexacosanoyl-CoA [cytosol] + L-carnitine [cytosol]
   Genes: CPT1A

161. (reversible) (arm) (arm_HMR_2915_REV)
   hexacosanoyl-CoA + L-carnitine → pmet_HMR_2915_REV  (cytosol)
   Genes: CPT1A or CPT1C

162. (reversible) (No1) (HMR_2915_REVNo1)
   0.0057438 prot_P50416 [extracellular] + pmet_HMR_2915_REV [cytosol] → CoA [cytosol] + hexacosanoylcarnitine [cytosol]
   Genes: CPT1A